Organism: Bos taurus
Category: Metabolic

## Reactions
1. NADH + Dihydroxyacetone phosphate + Hydrogen Ion => NAD + Glycerol 3-phosphate; enzyme: Glycerol-3-phosphate dehydrogenase [NAD(+)], cytoplasmic (GPD1)
2. Decanoyl-CoA + Glycerol 3-phosphate => Coenzyme A + LPA(10:0/0:0); enzyme: Dihydroxyacetone phosphate acyltransferase (GNPAT)
3. Transport: LPA(10:0/0:0) [Mitochondrial Outer Membrane] => LPA(10:0/0:0) [Endoplasmic Reticulum Membrane]
4. Stearoyl-CoA + LPA(10:0/0:0) => Coenzyme A + PA(10:0/18:0); enzyme: 1-acyl-sn-glycerol-3-phosphate acyltransferase alpha (AGPAT1)
5. Water + PA(10:0/18:0) => DG(10:0/18:0/0:0) + Phosphate; enzyme: Lipin 1 (LPIN1)
6. Isoheptadecanoyl-CoA + DG(10:0/18:0/0:0) => Coenzyme A + TG(10:0/18:0/i-17:0); enzyme: Diacylglycerol O-acyltransferase 1 (DGAT1)

## Linked pathways
Glycolysis via Dihydroxyacetone phosphate

## Proteins
Glycerol-3-phosphate dehydrogenase [NAD(+)], cytoplasmic (GPD1, Q5EA88); Dihydroxyacetone phosphate acyltransferase (GNPAT, A4IF87); Lipin 1 (LPIN1, E1BPE8); Diacylglycerol O-acyltransferase 1 (DGAT1, Q8MK44); 1-acyl-sn-glycerol-3-phosphate acyltransferase alpha (AGPAT1, Q95JH2)

## Metabolites
Coenzyme A; DG(10:0/18:0/0:0); Decanoyl-CoA; Dihydroxyacetone phosphate; Glycerol 3-phosphate; Hydrogen Ion; Isoheptadecanoyl-CoA; LPA(10:0/0:0); NAD; NADH; PA(10:0/18:0); Phosphate; Stearoyl-CoA; TG(10:0/18:0/i-17:0); Water

## Description
A triglyceride (TG, triacylglycerol, TAG, or triacylglyceride) is an ester derived from glycerol and three fatty acids. Triglycerides are the main constituents of body fat in humans and other animals, as well as vegetable fat. They are also present in the blood to enable the bidirectional transference of adipose fat and blood glucose from the liver, and are a major component of human skin oils (Wikipedia). De novo biosynthesis of triglycerides is also known as the phosphatidic acid pathway, and it is mainly associated with the liver and adipose tissue. All membrane-localized enzymes are coloured dark green in the image. First, dihydroxyacetone phosphate (or glycerone phosphate) from glycolysis is used by the cytosolic enzyme glycerol-3-phosphate dehydrogenase [NAD(+)] to synthesize sn-glycerol 3-phosphate. Second, the mitochondrial outer membrane enzyme glycerol-3-phosphate acyltransferase esterifies an acyl-group to the sn-1 position of sn-glycerol 3-phosphate to form 1-acyl-sn-glycerol 3-phosphate (lysophosphatidic acid or LPA). The next three steps are localized to the endoplasmic reticulum membrane. The enzyme 1-acyl-sn-glycerol-3-phosphate acyltransferase converts LPA into phosphatidic acid (1,2-diacyl-sn-glycerol 3-phosphate) by esterifying an acyl-group to the sn-2 position of the glycerol backbone. Next, magnesium-dependent phosphatidate phosphatase catalyzes the conversion of phosphatidic acid into diacylglycerol. Last, the enzyme diacylglycerol O-acyltransferase synthesizes triacylglycerol from diacylglycerol and a fatty acyl-CoA.

Pathway: De Novo Triacylglycerol Biosynthesis TG(10:0/18:0/i-17:0) (SMP0108670, PW109712)